446043.0 (lanl/friendlyNets): D-Alanine metabolism
Organism: uncultured Lachnospira sp.
3 reactions and 3 genes.
The model file names no subsystems; reactions are grouped by the subsystem or pathway that their identifiers have in BiGG, VMH, KEGG or MetaCyc, so a group may be only a fragment of its pathway.

1. alanine racemase, EC 5.1.1.1
   L-Alanine <=> D-Alanine  (cytosol)
   Genes: SCJ17767.1

2. D-Alanine:2-oxoglutarate aminotransferase, EC 2.6.1.21
   D-Alanine + 2-Oxoglutarate <=> D-Glutamate + Pyruvate  (cytosol)
   Genes: SCJ83976.1

3. D-AlanineD-Alanine ligase (ADP-forming), EC 6.3.2.4
   ATP + 2 D-Alanine => ADP + Phosphate + H+ + Ala-Ala  (cytosol)
   Genes: SCJ24338.1